blankName (saracardoso/Metabolic_Models): Protein assembly
Organism: Homo sapiens
24 reactions and 13 genes.

1. MAR05151
   1827 ATP + 13 glycyl-tRNA(gly) + 1828 H2O + 63 L-alanyl-tRNA(ala) + 27 L-arginyl-tRNA(arg) + 17 L-asparaginyl-tRNA(asn) + 36 L-aspartyl-tRNA(asp) + 35 L-cysteinyl-tRNA(cys) + 20 L-glutaminyl-tRNA(gln) + 62 L-glutamyl-tRNA(glu) + 16 L-histidyl-tRNA(his) + 9 L-isoleucyl-tRNA(ile) + 64 L-leucyl-tRNA(leu) + 60 L-lysyl-tRNA(lys) + 7 L-methionyl-tRNA(met) + 35 L-phenylalanyl-tRNA(phe) + 24 L-prolyl-tRNA(pro) + 28 L-seryl-tRNA(ser) + 29 L-threonyl-tRNA(thr) + 2 L-tryptophanyl-tRNA(trp) + 19 L-tyrosyl-tRNA(tyr) + 43 L-valyl-tRNA(val) → 1827 ADP + albumin + 2425 H+ + 1827 Pi + 63 tRNA(ala) + 27 tRNA(arg) + 17 tRNA(asn) + 36 tRNA(asp) + 35 tRNA(cys) + 20 tRNA(gln) + 62 tRNA(glu) + 13 tRNA(gly) + 16 tRNA(his) + 9 tRNA(ile) + 64 tRNA(leu) + 60 tRNA(lys) + 7 tRNA(met) + 35 tRNA(phe) + 24 tRNA(pro) + 28 tRNA(ser) + 29 tRNA(thr) + 2 tRNA(trp) + 19 tRNA(tyr) + 43 tRNA(val)  (cytosol)
   Genes: ALB Closed in the default model.

2. MAR05152
   1269 ATP + 16 glycyl-tRNA(gly) + 1270 H2O + 34 L-alanyl-tRNA(ala) + 16 L-arginyl-tRNA(arg) + 19 L-asparaginyl-tRNA(asn) + 25 L-aspartyl-tRNA(asp) + 3 L-cysteinyl-tRNA(cys) + 17 L-glutaminyl-tRNA(gln) + 29 L-glutamyl-tRNA(glu) + 9 L-histidyl-tRNA(his) + 20 L-isoleucyl-tRNA(ile) + 59 L-leucyl-tRNA(leu) + 26 L-lysyl-tRNA(lys) + 14 L-methionyl-tRNA(met) + 25 L-phenylalanyl-tRNA(phe) + 16 L-prolyl-tRNA(pro) + 30 L-seryl-tRNA(ser) + 29 L-threonyl-tRNA(thr) + 3 L-tryptophanyl-tRNA(trp) + 9 L-tyrosyl-tRNA(tyr) + 24 L-valyl-tRNA(val) → 1269 ADP + antichymotrypsin + 1680 H+ + 1269 Pi + 34 tRNA(ala) + 16 tRNA(arg) + 19 tRNA(asn) + 25 tRNA(asp) + 3 tRNA(cys) + 17 tRNA(gln) + 29 tRNA(glu) + 16 tRNA(gly) + 9 tRNA(his) + 20 tRNA(ile) + 59 tRNA(leu) + 26 tRNA(lys) + 14 tRNA(met) + 25 tRNA(phe) + 16 tRNA(pro) + 30 tRNA(ser) + 29 tRNA(thr) + 3 tRNA(trp) + 9 tRNA(tyr) + 24 tRNA(val)  (cytosol)
   Genes: SERPINA3 Closed in the default model.

3. MAR05153
   1254 ATP + 24 glycyl-tRNA(gly) + 1255 H2O + 26 L-alanyl-tRNA(ala) + 7 L-arginyl-tRNA(arg) + 19 L-asparaginyl-tRNA(asn) + 24 L-aspartyl-tRNA(asp) + 3 L-cysteinyl-tRNA(cys) + 18 L-glutaminyl-tRNA(gln) + 32 L-glutamyl-tRNA(glu) + 13 L-histidyl-tRNA(his) + 20 L-isoleucyl-tRNA(ile) + 51 L-leucyl-tRNA(leu) + 34 L-lysyl-tRNA(lys) + 10 L-methionyl-tRNA(met) + 27 L-phenylalanyl-tRNA(phe) + 19 L-prolyl-tRNA(pro) + 25 L-seryl-tRNA(ser) + 30 L-threonyl-tRNA(thr) + 3 L-tryptophanyl-tRNA(trp) + 6 L-tyrosyl-tRNA(tyr) + 27 L-valyl-tRNA(val) → 1254 ADP + antitrypsin + 1657 H+ + 1254 Pi + 26 tRNA(ala) + 7 tRNA(arg) + 19 tRNA(asn) + 24 tRNA(asp) + 3 tRNA(cys) + 18 tRNA(gln) + 32 tRNA(glu) + 24 tRNA(gly) + 13 tRNA(his) + 20 tRNA(ile) + 51 tRNA(leu) + 34 tRNA(lys) + 10 tRNA(met) + 27 tRNA(phe) + 19 tRNA(pro) + 25 tRNA(ser) + 30 tRNA(thr) + 3 tRNA(trp) + 6 tRNA(tyr) + 27 tRNA(val)  (cytosol)
   Genes: SERPINA1

4. MAR05154
   13683 ATP + 207 glycyl-tRNA(gly) + 13684 H2O + 275 L-alanyl-tRNA(ala) + 150 L-arginyl-tRNA(arg) + 247 L-asparaginyl-tRNA(asn) + 233 L-aspartyl-tRNA(asp) + 25 L-cysteinyl-tRNA(cys) + 230 L-glutaminyl-tRNA(gln) + 298 L-glutamyl-tRNA(glu) + 115 L-histidyl-tRNA(his) + 285 L-isoleucyl-tRNA(ile) + 533 L-leucyl-tRNA(leu) + 357 L-lysyl-tRNA(lys) + 79 L-methionyl-tRNA(met) + 224 L-phenylalanyl-tRNA(phe) + 171 L-prolyl-tRNA(pro) + 392 L-seryl-tRNA(ser) + 300 L-threonyl-tRNA(thr) + 37 L-tryptophanyl-tRNA(trp) + 151 L-tyrosyl-tRNA(tyr) + 252 L-valyl-tRNA(val) → 13683 ADP + apoB100 + 18220 H+ + 13683 Pi + 275 tRNA(ala) + 150 tRNA(arg) + 247 tRNA(asn) + 233 tRNA(asp) + 25 tRNA(cys) + 230 tRNA(gln) + 298 tRNA(glu) + 207 tRNA(gly) + 115 tRNA(his) + 285 tRNA(ile) + 533 tRNA(leu) + 357 tRNA(lys) + 79 tRNA(met) + 224 tRNA(phe) + 171 tRNA(pro) + 392 tRNA(ser) + 300 tRNA(thr) + 37 tRNA(trp) + 151 tRNA(tyr) + 252 tRNA(val)  (cytosol)
   Genes: APOB Closed in the default model.

5. MAR05155
   372 ATP + 6 glycyl-tRNA(gly) + 373 H2O + 11 L-alanyl-tRNA(ala) + 9 L-arginyl-tRNA(arg) + L-asparaginyl-tRNA(asn) + 8 L-aspartyl-tRNA(asp) + 2 L-cysteinyl-tRNA(cys) + 7 L-glutaminyl-tRNA(gln) + 5 L-glutamyl-tRNA(glu) + L-histidyl-tRNA(his) + 4 L-isoleucyl-tRNA(ile) + 20 L-leucyl-tRNA(leu) + 4 L-lysyl-tRNA(lys) + 5 L-methionyl-tRNA(met) + 3 L-phenylalanyl-tRNA(phe) + 9 L-prolyl-tRNA(pro) + 8 L-seryl-tRNA(ser) + 6 L-threonyl-tRNA(thr) + 4 L-tyrosyl-tRNA(tyr) + 11 L-valyl-tRNA(val) → 372 ADP + apo-[ACP] + 496 H+ + 372 Pi + 11 tRNA(ala) + 9 tRNA(arg) + tRNA(asn) + 8 tRNA(asp) + 2 tRNA(cys) + 7 tRNA(gln) + 5 tRNA(glu) + 6 tRNA(gly) + tRNA(his) + 4 tRNA(ile) + 20 tRNA(leu) + 4 tRNA(lys) + 5 tRNA(met) + 3 tRNA(phe) + 9 tRNA(pro) + 8 tRNA(ser) + 6 tRNA(thr) + 4 tRNA(tyr) + 11 tRNA(val)  (cytosol) Closed in the default model.

6. MAR05156
   261 ATP + 3 glycyl-tRNA(gly) + 262 H2O + 3 L-alanyl-tRNA(ala) + L-arginyl-tRNA(arg) + L-asparaginyl-tRNA(asn) + 13 L-aspartyl-tRNA(asp) + L-cysteinyl-tRNA(cys) + 3 L-glutaminyl-tRNA(gln) + 9 L-glutamyl-tRNA(glu) + L-histidyl-tRNA(his) + 8 L-isoleucyl-tRNA(ile) + 10 L-leucyl-tRNA(leu) + 7 L-lysyl-tRNA(lys) + 5 L-methionyl-tRNA(met) + 3 L-phenylalanyl-tRNA(phe) + 5 L-prolyl-tRNA(pro) + 3 L-seryl-tRNA(ser) + L-threonyl-tRNA(thr) + 4 L-tyrosyl-tRNA(tyr) + 6 L-valyl-tRNA(val) → 261 ADP + 334 H+ + mitoApo-[ACP] + 261 Pi + 3 tRNA(ala) + tRNA(arg) + tRNA(asn) + 13 tRNA(asp) + tRNA(cys) + 3 tRNA(gln) + 9 tRNA(glu) + 3 tRNA(gly) + tRNA(his) + 8 tRNA(ile) + 10 tRNA(leu) + 7 tRNA(lys) + 5 tRNA(met) + 3 tRNA(phe) + 5 tRNA(pro) + 3 tRNA(ser) + tRNA(thr) + 4 tRNA(tyr) + 6 tRNA(val)  (cytosol) Closed in the default model.

7. MAR05157
   249 ATP + 3 glycyl-tRNA(gly) + 250 H2O + 5 L-alanyl-tRNA(ala) + 4 L-arginyl-tRNA(arg) + L-asparaginyl-tRNA(asn) + 4 L-aspartyl-tRNA(asp) + 3 L-glutaminyl-tRNA(gln) + 8 L-glutamyl-tRNA(glu) + 4 L-isoleucyl-tRNA(ile) + 12 L-leucyl-tRNA(leu) + 9 L-lysyl-tRNA(lys) + 2 L-methionyl-tRNA(met) + 4 L-phenylalanyl-tRNA(phe) + 4 L-prolyl-tRNA(pro) + 9 L-seryl-tRNA(ser) + 3 L-threonyl-tRNA(thr) + L-tryptophanyl-tRNA(trp) + 7 L-valyl-tRNA(val) → 249 ADP + apoC1 + 333 H+ + 249 Pi + 5 tRNA(ala) + 4 tRNA(arg) + tRNA(asn) + 4 tRNA(asp) + 3 tRNA(gln) + 8 tRNA(glu) + 3 tRNA(gly) + 4 tRNA(ile) + 12 tRNA(leu) + 9 tRNA(lys) + 2 tRNA(met) + 4 tRNA(phe) + 4 tRNA(pro) + 9 tRNA(ser) + 3 tRNA(thr) + tRNA(trp) + 7 tRNA(val)  (cytosol)
   Genes: APOC1 Closed in the default model.

8. MAR05158
   303 ATP + 5 glycyl-tRNA(gly) + 304 H2O + 7 L-alanyl-tRNA(ala) + 2 L-arginyl-tRNA(arg) + L-asparaginyl-tRNA(asn) + 4 L-aspartyl-tRNA(asp) + 8 L-glutaminyl-tRNA(gln) + 8 L-glutamyl-tRNA(glu) + L-isoleucyl-tRNA(ile) + 15 L-leucyl-tRNA(leu) + 6 L-lysyl-tRNA(lys) + 3 L-methionyl-tRNA(met) + 4 L-phenylalanyl-tRNA(phe) + 5 L-prolyl-tRNA(pro) + 9 L-seryl-tRNA(ser) + 10 L-threonyl-tRNA(thr) + L-tryptophanyl-tRNA(trp) + 5 L-tyrosyl-tRNA(tyr) + 7 L-valyl-tRNA(val) → 303 ADP + apoC2 + 400 H+ + 303 Pi + 7 tRNA(ala) + 2 tRNA(arg) + tRNA(asn) + 4 tRNA(asp) + 8 tRNA(gln) + 8 tRNA(glu) + 5 tRNA(gly) + tRNA(ile) + 15 tRNA(leu) + 6 tRNA(lys) + 3 tRNA(met) + 4 tRNA(phe) + 5 tRNA(pro) + 9 tRNA(ser) + 10 tRNA(thr) + tRNA(trp) + 5 tRNA(tyr) + 7 tRNA(val)  (cytosol)
   Genes: APOC2 Closed in the default model.

9. MAR05159
   297 ATP + 3 glycyl-tRNA(gly) + 298 H2O + 15 L-alanyl-tRNA(ala) + 4 L-arginyl-tRNA(arg) + 7 L-aspartyl-tRNA(asp) + 6 L-glutaminyl-tRNA(gln) + 5 L-glutamyl-tRNA(glu) + L-histidyl-tRNA(his) + 11 L-leucyl-tRNA(leu) + 6 L-lysyl-tRNA(lys) + 3 L-methionyl-tRNA(met) + 4 L-phenylalanyl-tRNA(phe) + 3 L-prolyl-tRNA(pro) + 12 L-seryl-tRNA(ser) + 5 L-threonyl-tRNA(thr) + 3 L-tryptophanyl-tRNA(trp) + 2 L-tyrosyl-tRNA(tyr) + 9 L-valyl-tRNA(val) → 297 ADP + apoC3 + 394 H+ + 297 Pi + 15 tRNA(ala) + 4 tRNA(arg) + 7 tRNA(asp) + 6 tRNA(gln) + 5 tRNA(glu) + 3 tRNA(gly) + tRNA(his) + 11 tRNA(leu) + 6 tRNA(lys) + 3 tRNA(met) + 4 tRNA(phe) + 3 tRNA(pro) + 12 tRNA(ser) + 5 tRNA(thr) + 3 tRNA(trp) + 2 tRNA(tyr) + 9 tRNA(val)  (cytosol)
   Genes: APOC3 Closed in the default model.

10. MAR05160
   8022 ATP + 262 glycyl-tRNA(gly) + 8023 H2O + 134 L-alanyl-tRNA(ala) + 134 L-arginyl-tRNA(arg) + 138 L-asparaginyl-tRNA(asn) + 176 L-aspartyl-tRNA(asp) + 48 L-cysteinyl-tRNA(cys) + 110 L-glutaminyl-tRNA(gln) + 186 L-glutamyl-tRNA(glu) + 62 L-histidyl-tRNA(his) + 104 L-isoleucyl-tRNA(ile) + 166 L-leucyl-tRNA(leu) + 154 L-lysyl-tRNA(lys) + 48 L-methionyl-tRNA(met) + 98 L-phenylalanyl-tRNA(phe) + 114 L-prolyl-tRNA(pro) + 278 L-seryl-tRNA(ser) + 182 L-threonyl-tRNA(thr) + 60 L-tryptophanyl-tRNA(trp) + 98 L-tyrosyl-tRNA(tyr) + 122 L-valyl-tRNA(val) → 8022 ADP + fibrinogen + 10622 H+ + 8022 Pi + 134 tRNA(ala) + 134 tRNA(arg) + 138 tRNA(asn) + 176 tRNA(asp) + 48 tRNA(cys) + 110 tRNA(gln) + 186 tRNA(glu) + 262 tRNA(gly) + 62 tRNA(his) + 104 tRNA(ile) + 166 tRNA(leu) + 154 tRNA(lys) + 48 tRNA(met) + 98 tRNA(phe) + 114 tRNA(pro) + 278 tRNA(ser) + 182 tRNA(thr) + 60 tRNA(trp) + 98 tRNA(tyr) + 122 tRNA(val)  (cytosol)
   Genes: FGA Closed in the default model.

11. MAR05161
   1218 ATP + 31 glycyl-tRNA(gly) + 1219 H2O + 30 L-alanyl-tRNA(ala) + 9 L-arginyl-tRNA(arg) + 21 L-asparaginyl-tRNA(asn) + 25 L-aspartyl-tRNA(asp) + 12 L-cysteinyl-tRNA(cys) + 17 L-glutaminyl-tRNA(gln) + 25 L-glutamyl-tRNA(glu) + 13 L-histidyl-tRNA(his) + 18 L-isoleucyl-tRNA(ile) + 31 L-leucyl-tRNA(leu) + 35 L-lysyl-tRNA(lys) + 5 L-methionyl-tRNA(met) + 8 L-phenylalanyl-tRNA(phe) + 21 L-prolyl-tRNA(pro) + 18 L-seryl-tRNA(ser) + 22 L-threonyl-tRNA(thr) + 8 L-tryptophanyl-tRNA(trp) + 21 L-tyrosyl-tRNA(tyr) + 36 L-valyl-tRNA(val) → 1218 ADP + 1618 H+ + haptoglobin + 1218 Pi + 30 tRNA(ala) + 9 tRNA(arg) + 21 tRNA(asn) + 25 tRNA(asp) + 12 tRNA(cys) + 17 tRNA(gln) + 25 tRNA(glu) + 31 tRNA(gly) + 13 tRNA(his) + 18 tRNA(ile) + 31 tRNA(leu) + 35 tRNA(lys) + 5 tRNA(met) + 8 tRNA(phe) + 21 tRNA(pro) + 18 tRNA(ser) + 22 tRNA(thr) + 8 tRNA(trp) + 21 tRNA(tyr) + 36 tRNA(val)  (cytosol) Closed in the default model.

12. MAR05162
   2430 ATP + 62 glycyl-tRNA(gly) + 2431 H2O + 37 L-alanyl-tRNA(ala) + 42 L-arginyl-tRNA(arg) + 40 L-asparaginyl-tRNA(asn) + 36 L-aspartyl-tRNA(asp) + 48 L-cysteinyl-tRNA(cys) + 31 L-glutaminyl-tRNA(gln) + 56 L-glutamyl-tRNA(glu) + 24 L-histidyl-tRNA(his) + 22 L-isoleucyl-tRNA(ile) + 48 L-leucyl-tRNA(leu) + 49 L-lysyl-tRNA(lys) + 11 L-methionyl-tRNA(met) + 21 L-phenylalanyl-tRNA(phe) + 69 L-prolyl-tRNA(pro) + 56 L-seryl-tRNA(ser) + 61 L-threonyl-tRNA(thr) + 19 L-tryptophanyl-tRNA(trp) + 30 L-tyrosyl-tRNA(tyr) + 48 L-valyl-tRNA(val) → 2430 ADP + 3239 H+ + 2430 Pi + plasminogen + 37 tRNA(ala) + 42 tRNA(arg) + 40 tRNA(asn) + 36 tRNA(asp) + 48 tRNA(cys) + 31 tRNA(gln) + 56 tRNA(glu) + 62 tRNA(gly) + 24 tRNA(his) + 22 tRNA(ile) + 48 tRNA(leu) + 49 tRNA(lys) + 11 tRNA(met) + 21 tRNA(phe) + 69 tRNA(pro) + 56 tRNA(ser) + 61 tRNA(thr) + 19 tRNA(trp) + 30 tRNA(tyr) + 48 tRNA(val)  (cytosol)
   Genes: PLG Closed in the default model.

13. MAR05163
   1866 ATP + 49 glycyl-tRNA(gly) + 1867 H2O + 42 L-alanyl-tRNA(ala) + 44 L-arginyl-tRNA(arg) + 25 L-asparaginyl-tRNA(asn) + 35 L-aspartyl-tRNA(asp) + 26 L-cysteinyl-tRNA(cys) + 26 L-glutaminyl-tRNA(gln) + 51 L-glutamyl-tRNA(glu) + 13 L-histidyl-tRNA(his) + 22 L-isoleucyl-tRNA(ile) + 51 L-leucyl-tRNA(leu) + 29 L-lysyl-tRNA(lys) + 9 L-methionyl-tRNA(met) + 21 L-phenylalanyl-tRNA(phe) + 33 L-prolyl-tRNA(pro) + 38 L-seryl-tRNA(ser) + 36 L-threonyl-tRNA(thr) + 14 L-tryptophanyl-tRNA(trp) + 21 L-tyrosyl-tRNA(tyr) + 37 L-valyl-tRNA(val) → 1866 ADP + 2475 H+ + 1866 Pi + prothrombin + 42 tRNA(ala) + 44 tRNA(arg) + 25 tRNA(asn) + 35 tRNA(asp) + 26 tRNA(cys) + 26 tRNA(gln) + 51 tRNA(glu) + 49 tRNA(gly) + 13 tRNA(his) + 22 tRNA(ile) + 51 tRNA(leu) + 29 tRNA(lys) + 9 tRNA(met) + 21 tRNA(phe) + 33 tRNA(pro) + 38 tRNA(ser) + 36 tRNA(thr) + 14 tRNA(trp) + 21 tRNA(tyr) + 37 tRNA(val)  (cytosol)
   Genes: F2 Closed in the default model.

14. MAR05164
   2094 ATP + 52 glycyl-tRNA(gly) + 2095 H2O + 61 L-alanyl-tRNA(ala) + 27 L-arginyl-tRNA(arg) + 34 L-asparaginyl-tRNA(asn) + 45 L-aspartyl-tRNA(asp) + 40 L-cysteinyl-tRNA(cys) + 17 L-glutaminyl-tRNA(gln) + 42 L-glutamyl-tRNA(glu) + 19 L-histidyl-tRNA(his) + 15 L-isoleucyl-tRNA(ile) + 65 L-leucyl-tRNA(leu) + 58 L-lysyl-tRNA(lys) + 10 L-methionyl-tRNA(met) + 28 L-phenylalanyl-tRNA(phe) + 32 L-prolyl-tRNA(pro) + 41 L-seryl-tRNA(ser) + 30 L-threonyl-tRNA(thr) + 8 L-tryptophanyl-tRNA(trp) + 26 L-tyrosyl-tRNA(tyr) + 48 L-valyl-tRNA(val) → MAM00186c + 2094 ADP + 2790 H+ + 2094 Pi + 61 tRNA(ala) + 27 tRNA(arg) + 34 tRNA(asn) + 45 tRNA(asp) + 40 tRNA(cys) + 17 tRNA(gln) + 42 tRNA(glu) + 52 tRNA(gly) + 19 tRNA(his) + 15 tRNA(ile) + 65 tRNA(leu) + 58 tRNA(lys) + 10 tRNA(met) + 28 tRNA(phe) + 32 tRNA(pro) + 41 tRNA(ser) + 30 tRNA(thr) + 8 tRNA(trp) + 26 tRNA(tyr) + 48 tRNA(val)  (cytosol)
   Genes: TFRC

15. MAR05165
   951 ATP + 18 glycyl-tRNA(gly) + 952 H2O + 39 L-alanyl-tRNA(ala) + 34 L-arginyl-tRNA(arg) + L-asparaginyl-tRNA(asn) + 11 L-aspartyl-tRNA(asp) + 2 L-cysteinyl-tRNA(cys) + 32 L-glutaminyl-tRNA(gln) + 40 L-glutamyl-tRNA(glu) + 2 L-histidyl-tRNA(his) + 2 L-isoleucyl-tRNA(ile) + 41 L-leucyl-tRNA(leu) + 13 L-lysyl-tRNA(lys) + 8 L-methionyl-tRNA(met) + 4 L-phenylalanyl-tRNA(phe) + 8 L-prolyl-tRNA(pro) + 14 L-seryl-tRNA(ser) + 12 L-threonyl-tRNA(thr) + 8 L-tryptophanyl-tRNA(trp) + 4 L-tyrosyl-tRNA(tyr) + 24 L-valyl-tRNA(val) → 951 ADP + apoE + 1264 H+ + 951 Pi + 39 tRNA(ala) + 34 tRNA(arg) + tRNA(asn) + 11 tRNA(asp) + 2 tRNA(cys) + 32 tRNA(gln) + 40 tRNA(glu) + 18 tRNA(gly) + 2 tRNA(his) + 2 tRNA(ile) + 41 tRNA(leu) + 13 tRNA(lys) + 8 tRNA(met) + 4 tRNA(phe) + 8 tRNA(pro) + 14 tRNA(ser) + 12 tRNA(thr) + 8 tRNA(trp) + 4 tRNA(tyr) + 24 tRNA(val)  (cytosol)
   Genes: APOE

16. MAR05166, EC 3.4.24.19
   801 ATP + 11 glycyl-tRNA(gly) + 802 H2O + 23 L-alanyl-tRNA(ala) + 17 L-arginyl-tRNA(arg) + 5 L-asparaginyl-tRNA(asn) + 16 L-aspartyl-tRNA(asp) + 19 L-glutaminyl-tRNA(gln) + 30 L-glutamyl-tRNA(glu) + 6 L-histidyl-tRNA(his) + 41 L-leucyl-tRNA(leu) + 22 L-lysyl-tRNA(lys) + 4 L-methionyl-tRNA(met) + 8 L-phenylalanyl-tRNA(phe) + 10 L-prolyl-tRNA(pro) + 16 L-seryl-tRNA(ser) + 12 L-threonyl-tRNA(thr) + 5 L-tryptophanyl-tRNA(trp) + 7 L-tyrosyl-tRNA(tyr) + 15 L-valyl-tRNA(val) → 801 ADP + apoA1 + 1061 H+ + 801 Pi + 23 tRNA(ala) + 17 tRNA(arg) + 5 tRNA(asn) + 16 tRNA(asp) + 19 tRNA(gln) + 30 tRNA(glu) + 11 tRNA(gly) + 6 tRNA(his) + 41 tRNA(leu) + 22 tRNA(lys) + 4 tRNA(met) + 8 tRNA(phe) + 10 tRNA(pro) + 16 tRNA(ser) + 12 tRNA(thr) + 5 tRNA(trp) + 7 tRNA(tyr) + 15 tRNA(val)  (cytosol)
   Genes: BMP1

17. MAR05167
   315 ATP + 5 glycyl-tRNA(gly) + 316 H2O + 8 L-alanyl-tRNA(ala) + 3 L-asparaginyl-tRNA(asn) + 7 L-aspartyl-tRNA(asp) + 5 L-cysteinyl-tRNA(cys) + 5 L-glutaminyl-tRNA(gln) + 10 L-glutamyl-tRNA(glu) + L-histidyl-tRNA(his) + 4 L-isoleucyl-tRNA(ile) + 6 L-leucyl-tRNA(leu) + 12 L-lysyl-tRNA(lys) + 3 L-methionyl-tRNA(met) + 9 L-phenylalanyl-tRNA(phe) + 3 L-prolyl-tRNA(pro) + 7 L-seryl-tRNA(ser) + 4 L-threonyl-tRNA(thr) + L-tryptophanyl-tRNA(trp) + L-tyrosyl-tRNA(tyr) + 11 L-valyl-tRNA(val) → 315 ADP + 415 H+ + 315 Pi + thioredoxin + 8 tRNA(ala) + 3 tRNA(asn) + 7 tRNA(asp) + 5 tRNA(cys) + 5 tRNA(gln) + 10 tRNA(glu) + 5 tRNA(gly) + tRNA(his) + 4 tRNA(ile) + 6 tRNA(leu) + 12 tRNA(lys) + 3 tRNA(met) + 9 tRNA(phe) + 3 tRNA(pro) + 7 tRNA(ser) + 4 tRNA(thr) + tRNA(trp) + tRNA(tyr) + 11 tRNA(val)  (cytosol)
   Evidence: PMID 14702039, 15164053, 16097034, 1874447, 1998498, 2176490, 2785919, 3170595 Closed in the default model.

18. MAR05168
   498 ATP + 10 glycyl-tRNA(gly) + 499 H2O + 11 L-alanyl-tRNA(ala) + 9 L-arginyl-tRNA(arg) + 4 L-asparaginyl-tRNA(asn) + 12 L-aspartyl-tRNA(asp) + 3 L-cysteinyl-tRNA(cys) + 10 L-glutaminyl-tRNA(gln) + 6 L-glutamyl-tRNA(glu) + 3 L-histidyl-tRNA(his) + 9 L-isoleucyl-tRNA(ile) + 15 L-leucyl-tRNA(leu) + 11 L-lysyl-tRNA(lys) + 4 L-methionyl-tRNA(met) + 6 L-phenylalanyl-tRNA(phe) + 12 L-prolyl-tRNA(pro) + 8 L-seryl-tRNA(ser) + 12 L-threonyl-tRNA(thr) + 2 L-tryptophanyl-tRNA(trp) + 2 L-tyrosyl-tRNA(tyr) + 17 L-valyl-tRNA(val) → 498 ADP + 666 H+ + mitothioredoxin + 498 Pi + 11 tRNA(ala) + 9 tRNA(arg) + 4 tRNA(asn) + 12 tRNA(asp) + 3 tRNA(cys) + 10 tRNA(gln) + 6 tRNA(glu) + 10 tRNA(gly) + 3 tRNA(his) + 9 tRNA(ile) + 15 tRNA(leu) + 11 tRNA(lys) + 4 tRNA(met) + 6 tRNA(phe) + 12 tRNA(pro) + 8 tRNA(ser) + 12 tRNA(thr) + 2 tRNA(trp) + 2 tRNA(tyr) + 17 tRNA(val)  (cytosol)
   Evidence: PMID 10591208, 12032145, 12080052, 15461802, 15489334, 16195549 Closed in the default model.

19. MAR05169
   855 ATP + 21 glycyl-tRNA(gly) + 856 H2O + 21 L-alanyl-tRNA(ala) + 20 L-arginyl-tRNA(arg) + 11 L-asparaginyl-tRNA(asn) + 10 L-aspartyl-tRNA(asp) + 5 L-cysteinyl-tRNA(cys) + 17 L-glutaminyl-tRNA(gln) + 22 L-glutamyl-tRNA(glu) + 6 L-histidyl-tRNA(his) + 10 L-isoleucyl-tRNA(ile) + 31 L-leucyl-tRNA(leu) + 19 L-lysyl-tRNA(lys) + 12 L-methionyl-tRNA(met) + 6 L-phenylalanyl-tRNA(phe) + 12 L-prolyl-tRNA(pro) + 20 L-seryl-tRNA(ser) + 12 L-threonyl-tRNA(thr) + 5 L-tryptophanyl-tRNA(trp) + 4 L-tyrosyl-tRNA(tyr) + 21 L-valyl-tRNA(val) → 855 ADP + 1147 H+ + 855 Pi + STAR + 21 tRNA(ala) + 20 tRNA(arg) + 11 tRNA(asn) + 10 tRNA(asp) + 5 tRNA(cys) + 17 tRNA(gln) + 22 tRNA(glu) + 21 tRNA(gly) + 6 tRNA(his) + 10 tRNA(ile) + 31 tRNA(leu) + 19 tRNA(lys) + 12 tRNA(met) + 6 tRNA(phe) + 12 tRNA(pro) + 20 tRNA(ser) + 12 tRNA(thr) + 5 tRNA(trp) + 4 tRNA(tyr) + 21 tRNA(val)  (cytosol) Closed in the default model.

20. MAR05170
   579 ATP + 13 glycyl-tRNA(gly) + 580 H2O + 10 L-alanyl-tRNA(ala) + 4 L-arginyl-tRNA(arg) + 3 L-asparaginyl-tRNA(asn) + 9 L-aspartyl-tRNA(asp) + 8 L-cysteinyl-tRNA(cys) + 4 L-glutaminyl-tRNA(gln) + 11 L-glutamyl-tRNA(glu) + 3 L-histidyl-tRNA(his) + 12 L-isoleucyl-tRNA(ile) + 28 L-leucyl-tRNA(leu) + 11 L-lysyl-tRNA(lys) + 4 L-methionyl-tRNA(met) + 5 L-phenylalanyl-tRNA(phe) + 19 L-prolyl-tRNA(pro) + 20 L-seryl-tRNA(ser) + 10 L-threonyl-tRNA(thr) + 3 L-tryptophanyl-tRNA(trp) + 4 L-tyrosyl-tRNA(tyr) + 12 L-valyl-tRNA(val) → 579 ADP + GM2A + 767 H+ + 579 Pi + 10 tRNA(ala) + 4 tRNA(arg) + 3 tRNA(asn) + 9 tRNA(asp) + 8 tRNA(cys) + 4 tRNA(gln) + 11 tRNA(glu) + 13 tRNA(gly) + 3 tRNA(his) + 12 tRNA(ile) + 28 tRNA(leu) + 11 tRNA(lys) + 4 tRNA(met) + 5 tRNA(phe) + 19 tRNA(pro) + 20 tRNA(ser) + 10 tRNA(thr) + 3 tRNA(trp) + 4 tRNA(tyr) + 12 tRNA(val)  (cytosol) Closed in the default model.

21. MAR05171
   975 ATP + 28 glycyl-tRNA(gly) + 976 H2O + 38 L-alanyl-tRNA(ala) + 23 L-arginyl-tRNA(arg) + 5 L-asparaginyl-tRNA(asn) + 14 L-aspartyl-tRNA(asp) + 6 L-cysteinyl-tRNA(cys) + 7 L-glutaminyl-tRNA(gln) + 15 L-glutamyl-tRNA(glu) + 10 L-histidyl-tRNA(his) + 6 L-isoleucyl-tRNA(ile) + 37 L-leucyl-tRNA(leu) + 14 L-lysyl-tRNA(lys) + 14 L-methionyl-tRNA(met) + 10 L-phenylalanyl-tRNA(phe) + 26 L-prolyl-tRNA(pro) + 25 L-seryl-tRNA(ser) + 10 L-threonyl-tRNA(thr) + 3 L-tryptophanyl-tRNA(trp) + 14 L-tyrosyl-tRNA(tyr) + 20 L-valyl-tRNA(val) → 975 ADP + apocytochrome-C + 1308 H+ + 975 Pi + 38 tRNA(ala) + 23 tRNA(arg) + 5 tRNA(asn) + 14 tRNA(asp) + 6 tRNA(cys) + 7 tRNA(gln) + 15 tRNA(glu) + 28 tRNA(gly) + 10 tRNA(his) + 6 tRNA(ile) + 37 tRNA(leu) + 14 tRNA(lys) + 14 tRNA(met) + 10 tRNA(phe) + 26 tRNA(pro) + 25 tRNA(ser) + 10 tRNA(thr) + 3 tRNA(trp) + 14 tRNA(tyr) + 20 tRNA(val)  (cytosol) Closed in the default model.

22. MAR05172
   1050 ATP + 18 glycyl-tRNA(gly) + 1051 H2O + 22 L-alanyl-tRNA(ala) + 12 L-arginyl-tRNA(arg) + 12 L-asparaginyl-tRNA(asn) + 26 L-aspartyl-tRNA(asp) + 6 L-cysteinyl-tRNA(cys) + 14 L-glutaminyl-tRNA(gln) + 15 L-glutamyl-tRNA(glu) + 9 L-histidyl-tRNA(his) + 12 L-isoleucyl-tRNA(ile) + 39 L-leucyl-tRNA(leu) + 18 L-lysyl-tRNA(lys) + 8 L-methionyl-tRNA(met) + 20 L-phenylalanyl-tRNA(phe) + 15 L-prolyl-tRNA(pro) + 31 L-seryl-tRNA(ser) + 25 L-threonyl-tRNA(thr) + 7 L-tryptophanyl-tRNA(trp) + 13 L-tyrosyl-tRNA(tyr) + 28 L-valyl-tRNA(val) → 1050 ADP + glycogenin + 1389 H+ + 1050 Pi + 22 tRNA(ala) + 12 tRNA(arg) + 12 tRNA(asn) + 26 tRNA(asp) + 6 tRNA(cys) + 14 tRNA(gln) + 15 tRNA(glu) + 18 tRNA(gly) + 9 tRNA(his) + 12 tRNA(ile) + 39 tRNA(leu) + 18 tRNA(lys) + 8 tRNA(met) + 20 tRNA(phe) + 15 tRNA(pro) + 31 tRNA(ser) + 25 tRNA(thr) + 7 tRNA(trp) + 13 tRNA(tyr) + 28 tRNA(val)  (cytosol)
   Evidence: PMID 10395894, 10721716, 15489334, 8602861, 8661012 Closed in the default model.

23. MAR05174
   1425 ATP + 32 glycyl-tRNA(gly) + 1426 H2O + 34 L-alanyl-tRNA(ala) + 22 L-arginyl-tRNA(arg) + 20 L-asparaginyl-tRNA(asn) + 22 L-aspartyl-tRNA(asp) + 10 L-cysteinyl-tRNA(cys) + 13 L-glutaminyl-tRNA(gln) + 31 L-glutamyl-tRNA(glu) + 16 L-histidyl-tRNA(his) + 25 L-isoleucyl-tRNA(ile) + 38 L-leucyl-tRNA(leu) + 35 L-lysyl-tRNA(lys) + 7 L-methionyl-tRNA(met) + 21 L-phenylalanyl-tRNA(phe) + 20 L-prolyl-tRNA(pro) + 43 L-seryl-tRNA(ser) + 25 L-threonyl-tRNA(thr) + 9 L-tryptophanyl-tRNA(trp) + 17 L-tyrosyl-tRNA(tyr) + 35 L-valyl-tRNA(val) → 1425 ADP + 1904 H+ + LPL + 1425 Pi + 34 tRNA(ala) + 22 tRNA(arg) + 20 tRNA(asn) + 22 tRNA(asp) + 10 tRNA(cys) + 13 tRNA(gln) + 31 tRNA(glu) + 32 tRNA(gly) + 16 tRNA(his) + 25 tRNA(ile) + 38 tRNA(leu) + 35 tRNA(lys) + 7 tRNA(met) + 21 tRNA(phe) + 20 tRNA(pro) + 43 tRNA(ser) + 25 tRNA(thr) + 9 tRNA(trp) + 17 tRNA(tyr) + 35 tRNA(val)  (cytosol) Closed in the default model.

24. PROTEIN_BS
   0.6 alanine + 0.377 arginine + 0.2881 asparagine + 0.359 aspartate + 0.145 cysteine + 0.386 glutamate + 0.322 glutamine + 0.538 glycine + 0.143 histidine + 0.324 isoleucine + 0.564 leucine + 0.57 lysine + 0.138 methionine + 0.219 phenylalanine + 0.313 proline + 0.43 serine + 0.386 threonine + 0.044 tryptophan + 0.182 tyrosine + 0.416 valine → [protein]  (cytosol)